akk_GCF_026072915.1 (Zhangjyfree/fast-mic-manuscript): PWY-6151-GS
Organism: an organism or community that the file does not name
4 reactions and 2 genes.

1. 5-Methyltetrahydropteroyltri-L-glutamate:L-homocysteine S-methyltransferase (rxn03052_c0), EC 2.1.1.14
   Homocysteine + 5-Methyltetrahydropteroyltri-L-glutamate -> L-Methionine + Tetrahydropteroyltri-L-glutamate  (cytosol)
   KEGG R04405; MetaNetX MNXR101555

2. ATP:L-methionine S-adenosyltransferase (rxn00126_c0), EC 2.5.1.6
   H2O + ATP + L-Methionine -> PPi + Phosphate + H+ + S-Adenosyl-L-methionine  (cytosol)
   Genes: NZ_AP025943_1_1247
   KEGG R00177; MetaNetX MNXR101407

3. 5-methyltetrahydropteroyltri-L-glutamate:L-selenohomocysteine Se-methyltransferase (rxn16206_c0), EC 2.1.1.13
   5-Methyltetrahydropteroyltri-L-glutamate + Selenohomocysteine <-> Tetrahydropteroyltri-L-glutamate + Selenomethionine  (cytosol)
   Genes: NZ_AP025943_1_2348

4. ATP:L-selenomethione S-adenosyltransferase (rxn03264_c0), EC 2.5.1.6
   H2O + ATP + Selenomethionine -> PPi + Phosphate + H+ + Se-Adenosylselenomethionine  (cytosol)
   Genes: NZ_AP025943_1_1247
   KEGG R04771; MetaNetX MNXR104321

Genes: NZ_AP025943_1_1247, NZ_AP025943_1_2348